Fructose and mannose metabolism in Streptococcus pneumoniae EU NP02
Subsystem of AGORA2 Streptococcus pneumoniae EU NP02, a genome-scale metabolic model of Streptococcus pneumoniae EU NP02, version 2.01. It holds 7 reactions and 7 genes.

1. D-Fructose 1-Phosphate D-Glyceraldehyde-3-Phosphate-Lyase (FBA2), EC 4.1.2.13
   D-Fructose 1-phosphate <-> Dihydroxyacetone phosphate + D-Glyceraldehyde  (cytosol)
   Genes: CN67_RS05955

2. L-fuculose 1-phosphate aldolase (FCLPA), EC 4.1.2.17
   L-Fuculose 1-phosphate <-> Dihydroxyacetone phosphate + (S)-lactaldehyde  (cytosol)
   Genes: CN67_RS13380

3. L-fucose isomerase (FCI), EC 5.3.1.25
   L-fucose <-> L-fuculose  (cytosol)
   Genes: CN67_RS13345

4. L-fuculokinase (FCLK), EC 2.7.1.51
   ATP + L-fuculose -> ADP + L-Fuculose 1-phosphate + H+  (cytosol)
   Genes: CN67_RS13385

5. Hexokinase (D-Fructose:ATP) (HEX7), EC 2.7.1.1, 2.7.1.4
   ATP + D-Fructose -> ADP + D-Fructose 6-phosphate + H+  (cytosol)
   Genes: CN67_RS07435

6. Mannose-6-Phosphate Isomerase (MAN6PI), EC 5.3.1.8
   D-Mannose 6-phosphate <-> D-Fructose 6-phosphate  (cytosol)
   Genes: CN67_RS06520

7. Alpha-galactosidase (EC 3.2.1.22) (MANA4)
   H2O + mannotriose (beta-1,4) <-> D-Galactose + Melibiose  (cytosol)
   Genes: CN67_RS11755